AGORA2 Escherichia coli B185: genome-scale metabolic model of Escherichia coli B185 (version 2.01)
AGORA2 reconstructs the metabolism of human-associated microbes: drafts from KBase/ModelSEED refined with the DEMETER pipeline (Heinken et al. 2023, PMID 36658342).

The model has 3589 reactions, 3124 metabolites and 1391 genes. Metabolites by compartment: cytosol 2006, extracellular space 559, periplasm 559.

Subsystems (reactions, genes):
- Transport, periplasmatic: 1148, 0
- Exchange/demand reaction: 579, 114
- Glycerophospholipid metabolism: 204, 76
- Drug metabolism: 185, 4
- Fatty acid synthesis: 132, 15
- Nucleotide interconversion: 86, 72
- Arginine and proline metabolism: 44, 63
- Cell wall biosynthesis: 39, 39
- Reactions with no subsystem: 39, 21
- Glycolysis/gluconeogenesis: 38, 64
- Xenobiotics metabolism: 35, 39
- Valine, leucine, and isoleucine metabolism: 33, 38
- Phenylalanine metabolism: 33, 40
- Pyruvate metabolism: 33, 69
- Fructose and mannose metabolism: 31, 60
- Methionine and cysteine metabolism: 30, 39
- Lipopolysaccharide biosynthesis: 30, 31
- Ubiquinone and other terpenoid-quinone biosynthesis: 29, 18
- Pentose phosphate pathway: 29, 39
- Folate metabolism: 29, 32
- Citric acid cycle: 24, 37
- Starch and sucrose metabolism: 24, 30
- Pentose and glucuronate interconversions: 23, 42
- Flavonoid, isoflavonoid, and polyphenol metabolism: 23, 20
- Glycine, serine, alanine, and threonine metabolism: 23, 39
- Pyrimidine synthesis: 23, 21
- Fatty acid oxidation: 21, 24
- Vitamin B12 metabolism: 21, 17
- Glyoxylate and dicarboxylate metabolism: 20, 43
- Lysine metabolism: 20, 21
- NAD metabolism: 20, 26
- Terpenoid backbone biosynthesis: 20, 17
- Biotin metabolism: 19, 12
- Tryptophan metabolism: 18, 25
- Aminosugar metabolism: 18, 29
- Peptide metabolism: 18, 9
- Propanoate metabolism: 17, 33
- Tyrosine metabolism: 17, 30
- Purine catabolism: 17, 22
- Histidine metabolism: 17, 20
- Pyrimidine catabolism: 16, 18
- Miscellaneous: 16, 32
- Vitamin B2 metabolism: 15, 19
- Thiamine metabolism: 15, 22
- Vitamin B6 metabolism: 14, 18
- Sulfur metabolism: 14, 21
- Alanine and aspartate metabolism: 14, 22
- CoA synthesis: 13, 12
- Glutamate metabolism: 13, 21
- Purine synthesis: 13, 14
- Sphingolipid metabolism: 13, 8
- Glutathione metabolism: 12, 21
- Galactose metabolism: 12, 17
- Urea cycle: 9, 17
- Heme synthesis: 9, 11
- Inositol phosphate metabolism: 9, 9
- Butanoate metabolism: 8, 7
- Beta-alanine metabolism: 8, 17
- Ascorbate and aldarate metabolism: 7, 13
- N-glycan degradation: 7, 7
- Nitrogen metabolism: 7, 6
- Aminobenzoate degradation: 6, 7
- Bile acid metabolism: 6, 2
- Plant polysaccharide degradation: 6, 5
- Nucleotide sugar metabolism: 6, 13
- Others: 6, 8
- Methane metabolism: 5, 6
- O-glycan degradation: 5, 3
- Unassigned: 5, 9
- Steroid metabolism: 4, 6
- Nucleotide salvage pathway: 4, 6
- Phenylpropanoid biosynthesis: 4, 2
- Cholesterol metabolism: 4, 4
- Squalene and cholesterol synthesis: 4, 6
- Geraniol degradation: 4, 8
- Vitamin A metabolism: 4, 11
- Fluorobenzoate degradation: 3, 1
- Benzoate degradation: 3, 2
- Tetrahydrobiopterin metabolism: 3, 2
- Primary amine metabolism: 3, 4
- Fatty acid biosynthesis: 3, 2
- Taurine and hypotaurine metabolism: 3, 7
- ROS detoxification: 3, 9
- Zeatin biosynthesis: 2, 2
- Toluene degradation: 2, 3
- Atrazine degradation: 2, 2
- Oxidative phosphorylation: 2, 3
- Biosynthesis of siderophore group nonribosomal peptides: 2, 3
- Polyketide sugar unit biosynthesis: 2, 2
- Diterpenoid biosynthesis: 2, 1
- tRNA Charging: 2, 3
- Bile acid synthesis: 2, 9
- Histone phosphorylation: 2, 5
- Limonene and pinene degradation: 2, 2
- Naphthalene degradation: 2, 2
- CoA catabolism: 2, 3
- Isoquinoline alkaloid biosynthesis: 2, 2
- Selenoamino acid metabolism: 2, 4
- Carbon fixation pathways in prokaryotes: 1, 4
- Glycine, serine and threonine metabolism: 1, 1
- Transport, extracellular: 1, 0
- C5-branched dibasic acid metabolism: 1, 2
- Nicotine degradation: 1, 1
- Heparan sulfate degradation: 1, 1
- Glycosphingolipid metabolism: 1, 1
- Arachidonic acid metabolism: 1, 2
- D-Arginine and D-ornithine metabolism: 1, 2
- Cyanoamino acid metabolism: 1, 3
- Lipoate metabolism: 1, 2
- Carbon fixation in photosynthetic organisms: 1, 1